One subsystem of KBase model GCF_001606025.1, a genome-scale metabolic model of Psychrobacter alimentarius: 3 reactions and 3 genes.
The model file names no subsystems; reactions are grouped by the subsystem or pathway that their identifiers have in BiGG, VMH, KEGG or MetaCyc, so a group may be only a fragment of its pathway.

reaction | equation | compartment | EC | gene rule | PMID
UDP-N-acetylmuramate:L-alanine ligase (ADP-forming) | ATP + L-Alanine + UDP-MurNAc → ADP + Phosphate + H+ + UDP-N-acetylmuramoyl-L-alanine | cytosol | 6.3.2.8 | A3K91_RS11310 | -
UDP-N-acetylmuramoyl-L-alanine:D-glutamate ligase(ADP-forming) | ATP + D-Glutamate + UDP-N-acetylmuramoyl-L-alanine → ADP + Phosphate + H+ + UDP-N-acetylmuramoyl-L-alanyl-D-glutamate | cytosol | 6.3.2.9 | murD [A3K91_RS13005] | -
glutamate racemase | L-Glutamate ⇌ D-Glutamate | cytosol | 5.1.1.3 | murI [A3K91_RS12515] | -

Genes: A3K91_RS11310, murD, murI

Subsystem: D-Glutamine and D-glutamate metabolism